Amino acid metabolism: Lysine biosynthesis in an organism or community that the file does not name
Subsystem of Methylacidiphylum fumariolicum Pic - GEMv1.0.2 (asaldivar93/teaching_m_models), a genome-scale metabolic model of an organism or community that the file does not name. It holds 3 reactions and 3 genes.
The model file names no subsystems; reactions are grouped by the subsystem or pathway that their identifiers have in BiGG, VMH, KEGG or MetaCyc, so a group may be only a fragment of its pathway.

1. 4-hydroxy-tetrahydrodipicolinate synthase, EC 4.3.3.7
   L-aspartate 4-semialdehyde + pyruvate ⇌ (2S,4S)-4-hydroxy-2,3,4,5-tetrahydrodipicolinate + H+ + H2O  (cytosol)
   Genes: dapA

2. 4-hydroxy-tetrahydrodipicolinate reductase, EC 1.17.1.8
   (2S,4S)-4-hydroxy-2,3,4,5-tetrahydrodipicolinate + NADPH + H+ → (S)-2,3,4,5-tetrahydrodipicolinate + NADP+ + H2O  (cytosol)
   Genes: dapB

3. LL-diaminopimelate aminotransferase, EC 2.6.1.83
   L,L-diaminopimelate + 2-oxoglutarate ⇌ (S)-2,3,4,5-tetrahydrodipicolinate + L-glutamate + H+ + H2O  (cytosol)
   Genes: KZZ20_RS01135

Genes: dapA, dapB, KZZ20_RS01135